Triacylglycerol Degradation TG(16:0/18:3(6Z,9Z,12Z)/18:1(11Z)) (SMP0012531, PW013394)

Organism: Arabidopsis thaliana
Category: Metabolite Pathway / Metabolic

Description
In higher plants, the primary seed storage reserve is triacylglycerol rather than carbohydrates. Thus, triacylglycerol degradation is an important pathway from which plants obtain energy for growth. First, triacylglycerol lipase, an enzyme localized to the oil body (storage vacuole) membrane, catalyzes the conversion of a triglyceride into a 1,2-diglyceride. Second, the predicted enzyme diglyceride lipase (coloured orange in the image) is theorized to catalyze the conversion of a 1,2-diglyceride iinto a 2-acylglycerol. Third, a 2-acylglycerol is spontaneously converted into a 1-monoglyceride. Fourth, acylhydrolase catalyzes the conversion of a 1-monoglyceride into glycerol. Fifth, glycerol kinase catalyzes the conversion of glycerol into glycerol 3-phosphate. Sixth, glycerol-3-phosphate dehydrogenase (coloured dark green in the image), localized to the mitochondrial inner membrane, catalyzes the conversion of glycerol 3-phosphate into glycerone phosphate.

Proteins
glycerol kinase (NHO1, Q9M8L4); acylhydrolase (DSEL, O49523); glycerol 3-phosphate transporter (?, Z0Z000); glycerol-3-phosphate dehydrogenase (SDP6, Q9SS48); diglyceride lipase (?, Z0Z000); triacylglycerol lipase (SDP1, Q9LZA6)

Metabolites
Adenosine diphosphate; Adenosine triphosphate; DG(16:0/18:3(6Z,9Z,12Z)/0:0); Gamma-Linolenic acid; Glycerol; Glycerol 3-phosphate; Glycerone phosphate; Hydrogen Ion; MG(0:0/18:3(6Z,9Z,12Z)/0:0); MG(18:3(6Z,9Z,12Z)/0:0/0:0); Palmitic acid; TG(16:0/18:3(6Z,9Z,12Z)/18:1(11Z)); Water; an electron-transfer quinone; cis-Vaccenic acid; electron-transfer quinol

Reactions and transport
1. Water + TG(16:0/18:3(6Z,9Z,12Z)/18:1(11Z)) => Hydrogen Ion + DG(16:0/18:3(6Z,9Z,12Z)/0:0) + cis-Vaccenic acid; catalysed by triacylglycerol lipase (SDP1); EC 3.1.1.3
2. Water + DG(16:0/18:3(6Z,9Z,12Z)/0:0) => MG(0:0/18:3(6Z,9Z,12Z)/0:0) + Palmitic acid + Hydrogen Ion; catalysed by diglyceride lipase (?); EC 3.1.1.34/3.1.1.79
3. MG(0:0/18:3(6Z,9Z,12Z)/0:0) => MG(18:3(6Z,9Z,12Z)/0:0/0:0); spontaneous
4. Water + MG(18:3(6Z,9Z,12Z)/0:0/0:0) => Glycerol + Gamma-Linolenic acid + Hydrogen Ion; catalysed by acylhydrolase (DSEL); EC 3.1.1.23
5. Glycerol + Adenosine triphosphate <=> Adenosine diphosphate + Hydrogen Ion + Glycerol 3-phosphate; catalysed by glycerol kinase (NHO1); EC 2.7.1.30
6. Transport: Glycerol 3-phosphate [Cytosol] => Glycerol 3-phosphate [Mitochondrial Inner Membrane]; transporter: glycerol 3-phosphate transporter (?)
7. Glycerol 3-phosphate + an electron-transfer quinone => Glycerone phosphate + electron-transfer quinol; catalysed by glycerol-3-phosphate dehydrogenase (SDP6); EC 1.1.5.3

Linked pathways
diacylglycerol and triacylglycerol biosynthesis via TG(16:0/18:3(6Z,9Z,12Z)/18:1(11Z))

References
PMID 22303259, PMID 21477884, PMID 14756771, PMID 12586344, PMID 11130712, PMID 27862469, PMID 11130713